Pathway: Inositol phosphate metabolism - Brachyspira hyodysenteriae WA1
KEGG pathway bhy00562
Organism: Brachyspira hyodysenteriae WA1 (Prokaryotes > Bacteria > Spirochaetota > Brachyspira)
Derived from the reference map by orthology, which does not show that the pathway is active here.
Class: Metabolism > Carbohydrate metabolism

## Reactions
* 1D-myo-Inositol 3-phosphate => myo-Inositol. 1D-myo-Inositol 3-phosphate + H2O <=> myo-Inositol + Orthophosphate (R01187, EC 3.1.3.25). Catalysed by myo-inositol-1(or 4)-monophosphatase: suhB (BHWA1_00202).
* Inositol 1-phosphate => myo-Inositol. Inositol 1-phosphate + H2O <=> myo-Inositol + Orthophosphate (R01185, EC 3.1.3.25). Catalysed by myo-inositol-1(or 4)-monophosphatase: suhB.
* Glycerone phosphate => D-Glyceraldehyde 3-phosphate. D-Glyceraldehyde 3-phosphate <=> Glycerone phosphate (R01015, EC 5.3.1.1). Catalysed by triosephosphate isomerase (TIM): tpiA (BHWA1_01242).
* myo-Inositol 4-phosphate => myo-Inositol. myo-Inositol 4-phosphate + H2O <=> myo-Inositol + Orthophosphate (R01186, EC 3.1.3.25). Catalysed by myo-inositol-1(or 4)-monophosphatase: suhB.

## Compounds on the reference map, across all species
Acetyl-CoA; D-Glucose 6-phosphate; Glycerone phosphate; D-Glyceraldehyde 3-phosphate; myo-Inositol; D-Glucuronate; 3-Oxopropanoate; D-Tagaturonate; 1,2-Diacyl-sn-glycerol; 2,4,6/3,5-Pentahydroxycyclohexanone; Inositol 1-phosphate; 1-Phosphatidyl-D-myo-inositol; Phytic acid; 1D-myo-Inositol 1,4-bisphosphate; 1D-myo-Inositol 1,3,4-trisphosphate; D-myo-Inositol 1,4,5-trisphosphate; 1D-myo-Inositol 1,3,4,5-tetrakisphosphate; 1-Phosphatidyl-1D-myo-inositol 4-phosphate; 1D-myo-Inositol 1,3,4,5,6-pentakisphosphate; myo-Inositol 4-phosphate; D-Bornesitol; L-Bornesitol; 1D-myo-Inositol 3-phosphate; D-myo-Inositol 1,3-bisphosphate; D-myo-Inositol 3,4-bisphosphate; 3D-3,5/4-Trihydroxycyclohexane-1,2-dione; 1D-myo-Inositol 1,3,4,6-tetrakisphosphate; 1D-myo-Inositol 3,4,5,6-tetrakisphosphate; 1-Phosphatidyl-1D-myo-inositol 3-phosphate; D-myo-Inositol 1,2,4,5,6-pentakisphosphate; Inositol 1,2,3,5,6-pentakisphosphate; 1-Phosphatidyl-D-myo-inositol 4,5-bisphosphate; Phosphatidylinositol-3,4,5-trisphosphate; scyllo-Inositol; 2-Deoxy-5-keto-D-gluconic acid; 2-Deoxy-5-keto-D-gluconic acid 6-phosphate; 1-Phosphatidyl-1D-myo-inositol 3,4-bisphosphate; 1D-myo-Inositol 1,4,5,6-tetrakisphosphate; 1-Phosphatidyl-1D-myo-inositol 3,5-bisphosphate; 1-Phosphatidyl-1D-myo-inositol 5-phosphate; 5-Deoxy-D-glucuronate; CDP-1L-myo-inositol; Bis(1L-myo-inositol)-3,1'-phosphate 1-phosphate; 1D-chiro-Inositol; 1-Keto-D-chiro-inositol; 3-Dehydro-scyllo-inosose; 5-Dehydro-L-gluconate

## Related pathways
* Glycolysis / Gluconeogenesis; Citrate cycle (TCA cycle); Pentose and glucuronate interconversions; Glycerophospholipid metabolism
